A KEGG organism pathway
Organism: Epinephelus fuscoguttatus (brown-marbled grouper) (Eukaryotes > Animals > Fishes > other Teleostei) (part 2 of 3)
Projected from a reference pathway through KEGG orthologs, so not all of it need apply to this organism.

Further reactions:
  Pyruvate <=> Acetyl-CoA. Pyruvate + CoA + NAD+ <=> Acetyl-CoA + CO2 + NADH + H+ (R00209, EC 1.2.1.104). Catalysed by pyruvate dehydrogenase E1 component subunit alpha: pdha1b (125882239), 125888300, pdha1a (125898304); pyruvate dehydrogenase E1 component subunit beta: pdhb (125893158); dihydrolipoyl dehydrogenase: dldh; pyruvate dehydrogenase E2 component (dihydrolipoyllysine-residue acetyltransferase): dlat (125898400).
  Oxaloacetate <=> Phosphoenolpyruvate. GTP + Oxaloacetate <=> GDP + Phosphoenolpyruvate + CO2 (R00431, EC 4.1.1.32). Catalysed by phosphoenolpyruvate carboxykinase (GTP): pck2 (125882212), pck1 (125896920).
  Oxaloacetate <=> Phosphoenolpyruvate. ITP + Oxaloacetate <=> IDP + Phosphoenolpyruvate + CO2 (R00726, EC 4.1.1.32). Catalysed by phosphoenolpyruvate carboxykinase (GTP): pck2, pck1.
  Sinapyl alcohol <=> Syringyl lignin (R03919, EC 1.11.1.7). Catalysed by peroxiredoxin 6: prdx6 (125895948), 125902351.
  3,4-Dihydroxy-L-phenylalanine <=> Dopamine. 3,4-Dihydroxy-L-phenylalanine <=> Dopamine + CO2 (R02080, EC 4.1.1.28). Catalysed by aromatic-L-amino-acid/L-tryptophan decarboxylase: ddc.
  Dopamine <=> 3,4-Dihydroxyphenylacetaldehyde. Dopamine + H2O + Oxygen <=> 3,4-Dihydroxyphenylacetaldehyde + Ammonia + Hydrogen peroxide (R04300, EC 1.4.3.21, 1.4.3.4). Catalysed by monoamine oxidase: maoa (125899245), si:ch211-127i16.2 (125905513); primary-amine oxidase: aoc2 (125878807), 125878808.
  L-Tyrosine <=> 3-(4-Hydroxyphenyl)pyruvate. L-Tyrosine + H2O + Oxygen <=> 3-(4-Hydroxyphenyl)pyruvate + Ammonia + Hydrogen peroxide (R00729, EC 1.4.3.2). Catalysed by L-amino-acid oxidase: 125883491, 125883492, il4i1 (125888255), 125890786.
  L-Tyrosine <=> 3-(4-Hydroxyphenyl)pyruvate. L-Tyrosine + 2-Oxoglutarate <=> 3-(4-Hydroxyphenyl)pyruvate + L-Glutamate (R00734, EC 2.6.1.1, 2.6.1.5). Catalysed by tyrosine aminotransferase: tat; aspartate aminotransferase, cytoplasmic: 125885351, got1l1, got1; aspartate aminotransferase, mitochondrial: got2b.
  L-Tyrosine <=> Tyramine. L-Tyrosine <=> Tyramine + CO2 (R00736, EC 4.1.1.28). Catalysed by aromatic-L-amino-acid/L-tryptophan decarboxylase: ddc.
  L-Tyrosine <=> 3,4-Dihydroxy-L-phenylalanine. L-Tyrosine + Tetrahydrobiopterin + Oxygen <=> 3,4-Dihydroxy-L-phenylalanine + 4a-Hydroxytetrahydrobiopterin (R07212, EC 1.14.16.2). Catalysed by tyrosine 3-monooxygenase: th2 (125882935), th (125888114).
  Coniferyl alcohol <=> Guaiacyl lignin (R02596, EC 1.11.1.7). Catalysed by peroxiredoxin 6: prdx6, 125902351.
  4-Coumaryl alcohol <=> p-Hydroxyphenyl lignin (R04007, EC 1.11.1.7). Catalysed by peroxiredoxin 6: prdx6, 125902351.
  Dimethylallyl diphosphate <=> tRNA containing 6-isopentenyladenosine. Dimethylallyl diphosphate + tRNA adenine <=> Diphosphate + tRNA containing 6-isopentenyladenosine (R01122, EC 2.5.1.75). Catalysed by tRNA dimethylallyltransferase: trit1 (125904568).
  Menaquinone <=> Menaquinol. Menaquinone + H+ + NADH <=> Menaquinol + NAD+ (R02964, EC 1.6.5.2). Catalysed by NAD(P)H dehydrogenase (quinone): nqo1 (125881117), 125899708.
  Menaquinol <=> 2,3-Epoxymenaquinone. 2,3-Epoxymenaquinone + Gla protein + H2O <=> Menaquinol + Gla protein precursor + CO2 + Oxygen (R09991, EC 4.1.1.90). Catalysed by vitamin K-dependent gamma-carboxylase: ggcx (125905640).
  Menaquinone <=> 2,3-Epoxymenaquinone. 2,3-Epoxymenaquinone + Dithiothreitol <=> Menaquinone + Oxidized dithiothreitol + H2O (R09992, EC 1.17.4.4). Catalysed by vitamin-K-epoxide reductase (warfarin-sensitive): vkorc1 (125880841), vkorc1l1 (125897940).
  Phylloquinol <=> Phylloquinone. Phylloquinone + NADH + H+ <=> Phylloquinol + NAD+ (R03816, EC 1.6.5.2). Catalysed by NAD(P)H dehydrogenase (quinone): nqo1, 125899708.
  Phylloquinone <=> Vitamin K1 epoxide. Phylloquinone + Oxidized dithiothreitol + H2O <=> Vitamin K1 epoxide + Dithiothreitol (R03511, EC 1.17.4.4). Catalysed by vitamin-K-epoxide reductase (warfarin-sensitive): vkorc1, vkorc1l1.
  Phylloquinol <=> Vitamin K1 epoxide. Gla protein + Vitamin K1 epoxide + H2O <=> Gla protein precursor + Phylloquinol + CO2 + Oxygen (R05144, EC 4.1.1.90). Catalysed by vitamin K-dependent gamma-carboxylase: ggcx.
  L-Histidine <=> Histamine. L-Histidine <=> Histamine + CO2 (R01167, EC 4.1.1.22). Catalysed by histidine decarboxylase: hdc (125903959).
  2-Oxoglutarate <=> Succinyl-CoA. 2-Oxoglutarate + CoA + NAD+ <=> Succinyl-CoA + CO2 + NADH + H+ (R08549, EC 1.2.1.105). Catalysed by 2-oxoglutarate dehydrogenase E1 component: ogdha (125889749), ogdhl (125903172), ogdhb (125905709); dihydrolipoyl dehydrogenase: dldh; 2-oxoglutarate dehydrogenase E2 component (dihydrolipoamide succinyltransferase): 125897159, dlst (125900520).
  L-Glutamate <=> L-Glutamyl 5-phosphate. ATP + L-Glutamate <=> ADP + L-Glutamyl 5-phosphate (R00239, EC 2.7.2.11). Catalysed by delta-1-pyrroline-5-carboxylate synthetase: aldh18a1 (125880556), 125903725.
  L-Glutamate <=> N-Acetyl-L-glutamate. Acetyl-CoA + L-Glutamate <=> CoA + N-Acetyl-L-glutamate (R00259, EC 2.3.1.1). Catalysed by N-acetylglutamate synthase: nags (125879292).
  Uroporphyrinogen I <=> Coproporphyrinogen I. Uroporphyrinogen I <=> Coproporphyrinogen I + 4 CO2 (R04972, EC 4.1.1.37). Catalysed by uroporphyrinogen decarboxylase: urod.
  Coproporphyrinogen III <=> Coproporphyrin III. Coproporphyrinogen III + 3 Oxygen <=> Coproporphyrin III + 3 Hydrogen peroxide (R04178, EC 1.3.3.15). Catalysed by protoporphyrinogen/coproporphyrinogen III oxidase: ppox.
  Heme <=> Biliverdin. Heme + 3 [Reduced NADPH---hemoprotein reductase] + 3 Oxygen <=> Biliverdin + CO + Fe2+ + 3 [Oxidized NADPH---hemoprotein reductase] + 3 H2O (R00311, EC 1.14.14.18). Catalysed by heme oxygenase 1: hmox1a (125879139), 125886046; heme oxygenase 2: hmox2b (125879018), hmox2a (125886257).
  Heme <=> Heme O. Heme + H2O + trans,trans-Farnesyl diphosphate <=> Heme O + Diphosphate (R07411, EC 2.5.1.141). Catalysed by heme o synthase: cox10 (125880567).
  Heme O <=> Heme A. Heme O + H2O + 2 Acceptor <=> Heme A + 2 Reduced acceptor (R07412, EC 1.17.99.9). Catalysed by heme a synthase: cox15 (125904077).
  3-Phospho-D-glycerate <=> 3-Phospho-D-glyceroyl phosphate. ATP + 3-Phospho-D-glycerate <=> ADP + 3-Phospho-D-glyceroyl phosphate (R01512, EC 2.7.2.3). Catalysed by phosphoglycerate kinase: pgk1 (125898178).
  3-Phospho-D-glycerate <=> 3-Phosphonooxypyruvate. 3-Phospho-D-glycerate + NAD+ <=> 3-Phosphonooxypyruvate + NADH + H+ (R01513, EC 1.1.1.95). Catalysed by D-3-phosphoglycerate dehydrogenase / 2-oxoglutarate reductase: phgdh (125900262).
  L-Serine <=> Pyruvate. L-Serine <=> Pyruvate + Ammonia (R00220, EC 4.3.1.17, 4.3.1.19). Catalysed by threonine dehydratase: 125903569; L-serine/L-threonine ammonia-lyase: 125890361, sdsl (125900975).
  L-Serine <=> O-Phospho-L-serine. O-Phospho-L-serine + H2O <=> L-Serine + Orthophosphate (R00582, EC 3.1.3.3). Catalysed by phosphoserine phosphatase: psph (125888832).
  O-Phospho-L-serine <=> 3-Phosphonooxypyruvate. O-Phospho-L-serine + 2-Oxoglutarate <=> 3-Phosphonooxypyruvate + L-Glutamate (R04173, EC 2.6.1.52). Catalysed by phosphoserine aminotransferase: psat1 (125890187).
  L-Serine <=> L-Cysteine. L-Serine + Hydrogen sulfide <=> L-Cysteine + H2O (R00891, EC 4.2.1.22). Catalysed by cystathionine beta-synthase: 125885227.
  L-Serine <=> L-Cystathionine. L-Serine + L-Homocysteine <=> L-Cystathionine + H2O (R01290, EC 4.2.1.22). Catalysed by cystathionine beta-synthase: 125885227.
  L-Cystathionine <=> L-Cysteine. L-Cystathionine + H2O <=> L-Cysteine + Ammonia + 2-Oxobutanoate (R01001, EC 4.4.1.1). Catalysed by cystathionine gamma-lyase: cth (125896087).
  L-Cystathionine <=> L-Homocysteine. L-Cystathionine + H2O <=> L-Homocysteine + Ammonia + Pyruvate (R01286, EC 4.4.1.13). Catalysed by kynurenine---oxoglutarate transaminase / cysteine-S-conjugate beta-lyase / glutamine---phenylpyruvate transaminase: 125895842, kyat1 (125905468), 125905469.
  L-Homocysteine <=> L-Methionine. 5-Methyltetrahydrofolate + L-Homocysteine <=> Tetrahydrofolate + L-Methionine (R00946, EC 2.1.1.13). Catalysed by 5-methyltetrahydrofolate--homocysteine methyltransferase: mtr (125880820).
  2-Oxo-5-methylthiopentanoic acid <=> Homomethionine. 2-Oxo-5-methylthiopentanoic acid + L-Amino acid <=> Homomethionine + 2-Oxo acid (R08622, EC 2.6.1.-). Catalysed by branched-chain amino acid aminotransferase: bcat2, bcat1.
  L-Homocysteine <=> L-Methionine. Betaine + L-Homocysteine <=> N,N-Dimethylglycine + L-Methionine (R02821, EC 2.1.1.5). Catalysed by betaine-homocysteine S-methyltransferase: 125890425, 125890426, 125890449, 125890450, 125906136.
  L-Homocysteine <=> L-Methionine. S-Methyl-L-methionine + L-Homocysteine <=> 2 L-Methionine (R11063, EC 2.1.1.10). Catalysed by homocysteine S-methyltransferase: zgc:172121 (125895698).
  D-Glycerate <=> 2-Phospho-D-glycerate. D-Glycerate + ATP <=> 2-Phospho-D-glycerate + ADP (R08572, EC 2.7.1.165). Catalysed by glycerate 2-kinase: glyctk (125886420).
  2-Phospho-D-glycerate <=> Phosphoenolpyruvate. 2-Phospho-D-glycerate <=> Phosphoenolpyruvate + H2O (R00658, EC 4.2.1.11). Catalysed by enolase 1/2/3: eno3 (125883762), eno1a (125891476), 125893137, eno1b (125894258), 125905081; enolase 4: eno4 (125903911).
  2-Phospho-D-glycerate <=> 3-Phospho-D-glycerate (R01518, EC 5.4.2.11). Catalysed by 2,3-bisphosphoglycerate-dependent phosphoglycerate mutase: pgam2 (125878594), pgam1b (125882791), 125903732; bisphosphoglycerate/phosphoglycerate mutase: bpgm (125887994).
  Ammonia <=> L-Glutamine. L-Glutamine + H2O <=> L-Glutamate + Ammonia (R00256, EC 3.5.1.2, 6.3.5.5). Catalysed by glutaminase: glsa (125884668), glsl (125887854), gls2a (125891203), gls2b (125892929), glsb (125899277); carbamoyl-phosphate synthase / aspartate carbamoyltransferase / dihydroorotase: cad.
  L-Proline <=> (S)-1-Pyrroline-5-carboxylate. L-Proline + NAD+ <=> (S)-1-Pyrroline-5-carboxylate + NADH + H+ (R01248, EC 1.5.1.2). Catalysed by pyrroline-5-carboxylate reductase: pycr1a (125879180), pycr1b (125886101), pycr3 (125895523).
  L-Proline <=> (S)-1-Pyrroline-5-carboxylate. L-Proline + NADP+ <=> (S)-1-Pyrroline-5-carboxylate + NADPH + H+ (R01251, EC 1.5.1.2). Catalysed by pyrroline-5-carboxylate reductase: pycr1a, pycr1b, pycr3.
  L-Proline <=> (S)-1-Pyrroline-5-carboxylate. L-Proline + Quinone <=> (S)-1-Pyrroline-5-carboxylate + Hydroquinone (R01253, EC 1.5.5.2). Catalysed by proline dehydrogenase: prodhb (125890081), prodha (125905986).
  ATP + Glycerone <=> ADP + Glycerone phosphate (R01011, EC 2.7.1.29). Catalysed by triose/dihydroxyacetone kinase / FAD-AMP lyase (cyclizing): tkfc (125884432).
  ADP <=> ATP. ATP + H2O <=> ADP + Orthophosphate (R00086, EC 3.6.1.15, 3.6.1.5, 3.6.1.-). Catalysed by adenosinetriphosphatase: 125889506, 125890247, entpd2b (125906255); apyrase: entpd1 (125881113), entpd3 (125893925); nucleoside-triphosphatase: ntpcr (125903459).
  ATP + 1-Acylglycerol <=> ADP + 1-Acyl-sn-glycerol 3-phosphate (R02757, EC 2.7.1.94). Catalysed by acylglycerol kinase: agk (125887328).
  Links 1-Acylglycerol and Glycerol. 1-Acylglycerol + H2O <=> Glycerol + Fatty acid (R01351, EC 3.1.1.23). Catalysed by acylglycerol lipase: mgll (125891131); abhydrolase domain-containing protein 16A: abhd16a (125893124).
  Links Glycerol and D-Glyceraldehyde. Glycerol + NAD+ <=> D-Glyceraldehyde + NADH + H+ (R01036, EC 1.1.1.21). Catalysed by aldehyde reductase: 125882621.
  Links D-Glyceraldehyde and D-Glycerate. D-Glyceraldehyde + NAD+ + H2O <=> D-Glycerate + NADH + H+ (R01752, EC 1.2.1.3). Catalysed by aldehyde dehydrogenase (NAD+): aldh16a1, 125889087, 125889089, 125892859, aldh3a2b; aldehyde dehydrogenase family 9 member A1: 125895315, 125895316, aldh9a1b; aldehyde dehydrogenase family 7 member A1: aldh7a1.
  Links Glycerol and Triacylglycerol. Glycerol + Fatty acid <=> Triacylglycerol (R01350, EC 3.1.1.34). Catalysed by lipoprotein lipase: lpla (125895494), lpl2a (125895495).
  Links Triacylglycerol and 1,2-Diacyl-sn-glycerol. Triacylglycerol + H2O <=> 1,2-Diacyl-sn-glycerol + Fatty acid (R02250, EC 3.1.1.3). Catalysed by patatin-like phospholipase domain-containing protein 3: pnpla3 (125883002); pancreatic lipase-related protein 1: 125903982; patatin-like phospholipase domain-containing protein 2: 125886905, 125887442, pnpla2 (125887874), pnpla1 (125891590); hepatic triacylglycerol lipase: lipca (125899931); endothelial lipase: lipg (125890408).
  1,2-Diacyl-sn-glycerol <=> Phosphatidate. Phosphatidate + H2O <=> 1,2-Diacyl-sn-glycerol + Orthophosphate (R02239, EC 3.1.3.4). Catalysed by phospholipid phosphatase: plpp1a (125878549), ppap2d (125879784), 125886319, 125890989, plpp3 (125895952), plpp2b (125896279), plpp2a (125901148), 125901596; phosphatidate phosphatase LPIN: 125882044, 125896845, 125901067, lpin1a (125901926), lpin2 (125902675); diacylglycerol diphosphate phosphatase / phosphatidate phosphatase: plpp5 (125890553), plpp4 (125903822).
  Phosphatidylserine <=> Phosphatidylethanolamine. Phosphatidylserine <=> Phosphatidylethanolamine + CO2 (R02055, EC 4.1.1.65). Catalysed by phosphatidylserine decarboxylase: pisd (125906311).
  Phosphatidylethanolamine <=> Phosphatidate. Phosphatidylethanolamine + H2O <=> Ethanolamine + Phosphatidate (R02051, EC 3.1.4.4). Catalysed by phospholipase D1/2: pld1b (125882227), pld2 (125898123), pld1a (125901452); phospholipase D3/4: pld3 (125889304), pld7 (125894137), 125900549.
  Phosphatidate <=> CDP-diacylglycerol. CTP + Phosphatidate <=> Diphosphate + CDP-diacylglycerol (R01799, EC 2.7.7.41). Catalysed by phosphatidate cytidylyltransferase: cds1 (125890113), cds2 (125890328).
  Phosphatidylcholine <=> Phosphatidate. Phosphatidylcholine + H2O <=> Phosphatidate + Choline (R01310, EC 3.1.4.4). Catalysed by phospholipase D1/2: pld1b, pld2, pld1a; phospholipase D3/4: pld3, pld7, 125900549.
  Phosphatidate <=> 1-Acyl-sn-glycerol 3-phosphate. Phosphatidate + CoA <=> 1-Acyl-sn-glycerol 3-phosphate + Acyl-CoA (R02241, EC 2.3.1.51). Catalysed by lysophosphatidate acyltransferase: agpat2 (125878653); lysocardiolipin and lysophospholipid acyltransferase: lclat1 (125901105); lysophospholipid acyltransferase 1/2: mboat1 (125893512), mboat2b (125897461), mboat2a (125901136); lysophosphatidic acid acyltransferase / lysophosphatidylinositol acyltransferase: agpat3 (125899650), agpat4 (125903645); lysophosphatidiate acyltransferase: agpat5 (125903704).
  1,2-Diacyl-sn-glycerol <=> Phosphatidate. ATP + 1,2-Diacyl-sn-glycerol <=> ADP + Phosphatidate (R02240, EC 2.7.1.107). Catalysed by diacylglycerol kinase (ATP): dgki (125883188), si:dkey-172j4.3 (125884381), 125885077, dgke (125886555), dgkzb (125887110), 125888599, dgkaa (125891803), dgkb (125892952), 125894800, dgkab (125895423), dgkg (125899304), dgkh (125899428).
  Links Triacylglycerol and 1,2-Diacyl-sn-glycerol. Triacylglycerol + CoA <=> 1,2-Diacyl-sn-glycerol + Acyl-CoA (R02251, EC 2.3.1.20). Catalysed by diacylglycerol O-acyltransferase 1: 125887813, dgat1b (125893571), dgat1a (125904804); diacylglycerol O-acyltransferase 2: mogat3b (125898139), dgat2 (125899027).
  Phosphatidylcholine <=> (9Z,12Z,15Z)-Octadecatrienoic acid. Phosphatidylcholine + H2O <=> 1-Acyl-sn-glycero-3-phosphocholine + (9Z,12Z,15Z)-Octadecatrienoic acid (R07859, EC 3.1.1.4). Catalysed by secretory phospholipase A2: pla2g10 (125879456), pla2g12a (125886317), 125886500, proca1 (125888369), 125889965, pla2g1b (125889967), 125890982, pla2g12b (125903431), 125905527, 125905528, pla2g3 (125906063); phospholipase B1, membrane-associated: 125897513, 125897553, plb1 (125900561), si:dkey-177p2.18 (125901056); cytosolic phospholipase A2: 125885353, pla2g4ab (125895445); calcium-independent phospholipase A2: pla2g6 (125885971); HRAS-like suppressor 3: plaat1l (125884798), 125894848, 125900886.
  Phosphatidylcholine <=> (9Z,12Z,15Z)-Octadecatrienoic acid. Phosphatidylcholine + H2O <=> 2-Acyl-sn-glycero-3-phosphocholine + (9Z,12Z,15Z)-Octadecatrienoic acid (R07860, EC 3.1.1.32). Catalysed by HRAS-like suppressor 3: plaat1l, 125894848, 125900886.
  Phosphatidylethanolamine <=> 1,2-Diacyl-sn-glycerol. Phosphatidylethanolamine + H2O <=> 1,2-Diacyl-sn-glycerol + Ethanolamine phosphate (R02052, EC 3.1.4.62). Catalysed by sphingomyelin synthase / ceramide phosphoethanolamine synthase / phosphatidylethanolamine phospholipase C: 125883766, sgms2a (125885645), sgms1a (125903277); ceramide phosphoethanolamine synthase / phosphatidylethanolamine phospholipase C: 125880946, 125903692.
  Phosphatidylethanolamine <=> Phosphatidyl-N-methylethanolamine. S-Adenosyl-L-methionine + Phosphatidylethanolamine <=> S-Adenosyl-L-homocysteine + Phosphatidyl-N-methylethanolamine (R02056, EC 2.1.1.17). Catalysed by phosphatidylethanolamine/phosphatidyl-N-methylethanolamine N-methyltransferase: pemt (125880773).
  Phosphatidyl-N-methylethanolamine <=> Phosphatidyl-N-dimethylethanolamine. S-Adenosyl-L-methionine + Phosphatidyl-N-methylethanolamine <=> S-Adenosyl-L-homocysteine + Phosphatidyl-N-dimethylethanolamine (R03424, EC 2.1.1.71). Catalysed by phosphatidylethanolamine/phosphatidyl-N-methylethanolamine N-methyltransferase: pemt.
  Phosphatidyl-N-dimethylethanolamine <=> Phosphatidylcholine. S-Adenosyl-L-methionine + Phosphatidyl-N-dimethylethanolamine <=> S-Adenosyl-L-homocysteine + Phosphatidylcholine (R01320, EC 2.1.1.71). Catalysed by phosphatidylethanolamine/phosphatidyl-N-methylethanolamine N-methyltransferase: pemt.
  Phosphatidylethanolamine <=> 1,2-Diacyl-sn-glycerol. CDP-ethanolamine + 1,2-Diacyl-sn-glycerol <=> CMP + Phosphatidylethanolamine (R02057, EC 2.7.8.1). Catalysed by ethanolaminephosphotransferase: selenoi (125897101); choline/ethanolamine phosphotransferase: cept1b (125892361).
  Phosphatidylserine <=> Phosphatidylethanolamine. Phosphatidylethanolamine + L-Serine <=> Phosphatidylserine + Ethanolamine (R07376, EC 2.7.8.29). Catalysed by phosphatidylserine synthase 2: ptdss2 (125887035).
  ADP <=> ATP. ATP + NDP <=> ADP + Nucleoside triphosphate (R00331, EC 2.7.4.6). Catalysed by nucleoside-diphosphate kinase: nme3 (125878952), nme4 (125878955), 125879643, 125880899, nme7 (125895697), nme6 (125896559); adenylate/nucleoside-diphosphate kinase: ak9 (125896644).
  L-Ornithine <=> L-Glutamate 5-semialdehyde. L-Ornithine + 2-Oxoglutarate <=> L-Glutamate 5-semialdehyde + L-Glutamate (R00667, EC 2.6.1.13). Catalysed by ornithine--oxo-acid transaminase: oat (125881121).
  L-Glutamate 5-semialdehyde <=> L-Glutamyl 5-phosphate. L-Glutamate 5-semialdehyde + Orthophosphate + NADP+ <=> L-Glutamyl 5-phosphate + NADPH + H+ (R03313, EC 1.2.1.41). Catalysed by delta-1-pyrroline-5-carboxylate synthetase: aldh18a1, 125903725.
  L-Ornithine <=> Putrescine. L-Ornithine <=> Putrescine + CO2 (R00670, EC 4.1.1.17). Catalysed by ornithine decarboxylase: 125879611.
  N-Methylputrescine <=> 1-Methylpyrrolinium. N-Methylputrescine + Oxygen + H+ <=> 1-Methylpyrrolinium + Hydrogen peroxide + Ammonia (R04027, EC 1.4.3.21). Catalysed by primary-amine oxidase: aoc2, 125878808.
  S-Adenosylmethioninamine + Putrescine <=> Spermidine. S-Adenosylmethioninamine + Putrescine <=> 5'-Methylthioadenosine + Spermidine (R01920, EC 2.5.1.16). Catalysed by spermidine synthase: srm (125891614).
  sn-Glycerol 3-phosphate <=> Glycerone phosphate. sn-Glycerol 3-phosphate + NAD+ <=> Glycerone phosphate + NADH + H+ (R00842, EC 1.1.1.8). Catalysed by glycerol-3-phosphate dehydrogenase (NAD+): 125885001, 125891896, 125893075.
  sn-Glycerol 3-phosphate <=> Glycerone phosphate. sn-Glycerol 3-phosphate + FAD <=> Glycerone phosphate + FADH2 (R00848, EC 1.1.5.3). Catalysed by glycerol-3-phosphate dehydrogenase: gpd2 (125884975).
  sn-Glycerol 3-phosphate <=> 1-Acyl-sn-glycerol 3-phosphate. sn-Glycerol 3-phosphate + Acyl-CoA <=> 1-Acyl-sn-glycerol 3-phosphate + CoA (R00851, EC 2.3.1.15). Catalysed by glycerol-3-phosphate O-acyltransferase 1/2: gpam (125880750), gpat2 (125889980); glycerol-3-phosphate O-acyltransferase 3/4: 125890370, agpat9l (125890540), gpat3 (125906242), 125906269.
  D-Ribulose 5-phosphate <=> D-Xylulose 5-phosphate (R01529, EC 5.1.3.1). Catalysed by ribulose-phosphate 3-epimerase: rpe (125899995).
  4-Hydroxy-3-polyprenylbenzoate <=> 3,4-Dihydroxy-5-polyprenylbenzoate. 4-Hydroxy-3-polyprenylbenzoate + 2 Reduced [2Fe-2S] ferredoxin + Oxygen + 2 H+ <=> 3,4-Dihydroxy-5-polyprenylbenzoate + 2 Oxidized [2Fe-2S] ferredoxin + H2O (R08770, EC 1.14.15.45). Catalysed by 4-hydroxy-3-polyprenylbenzoate 5-hydroxylase / 2-methoxy-6-polyprenylphenol 4-hydroxylase: coq6 (125901098).
  3,4-Dihydroxy-5-polyprenylbenzoate <=> 3-Methoxy-4-hydroxy-5-polyprenylbenzoate. 3,4-Dihydroxy-5-polyprenylbenzoate + S-Adenosyl-L-methionine <=> 3-Methoxy-4-hydroxy-5-polyprenylbenzoate + S-Adenosyl-L-homocysteine (R08771, EC 2.1.1.114). Catalysed by polyprenyldihydroxybenzoate methyltransferase / 3-demethylubiquinol 3-O-methyltransferase: coq3 (125893781).
  3-Methoxy-4-hydroxy-5-polyprenylbenzoate <=> 2-Polyprenyl-6-methoxyphenol. 3-Methoxy-4-hydroxy-5-polyprenylbenzoate <=> 2-Polyprenyl-6-methoxyphenol + CO2 (R08772, EC 4.1.1.130). Catalysed by 4-hydroxy-3-methoxy-5-polyprenylbenzoate decarboxylase: coq4 (125906291).
  2-Polyprenyl-6-methoxyphenol <=> 2-Polyprenyl-6-methoxy-1,4-benzoquinone. 2-Polyprenyl-6-methoxyphenol + Oxygen <=> 2-Polyprenyl-6-methoxy-1,4-benzoquinone + H2O (R08773, EC 1.14.13.-). Catalysed by 4-hydroxy-3-polyprenylbenzoate 5-hydroxylase / 2-methoxy-6-polyprenylphenol 4-hydroxylase: coq6.
  2-Polyprenyl-6-methoxy-1,4-benzoquinone <=> 2-Polyprenyl-3-methyl-6-methoxy-1,4-benzoquinone. 2-Polyprenyl-6-methoxy-1,4-benzoquinone + S-Adenosyl-L-methionine <=> 2-Polyprenyl-3-methyl-6-methoxy-1,4-benzoquinone + S-Adenosyl-L-homocysteine (R08774). Catalysed by 2-methoxy-6-polyprenyl-1,4-benzoquinol methylase: coq5.
  2-Polyprenyl-3-methyl-6-methoxy-1,4-benzoquinone <=> 2-Polyprenyl-3-methyl-5-hydroxy-6-methoxy-1,4-benzoquinone. 2-Polyprenyl-3-methyl-6-methoxy-1,4-benzoquinone + Reduced acceptor + Oxygen <=> 2-Polyprenyl-3-methyl-5-hydroxy-6-methoxy-1,4-benzoquinone + Acceptor + H2O (R08775, EC 1.14.13.-). Catalysed by 3-demethoxyubiquinol 3-hydroxylase: coq7.
  2-Polyprenyl-3-methyl-5-hydroxy-6-methoxy-1,4-benzoquinone <=> Ubiquinone. 2-Polyprenyl-3-methyl-5-hydroxy-6-methoxy-1,4-benzoquinone + S-Adenosyl-L-methionine <=> Ubiquinone + S-Adenosyl-L-homocysteine (R08781, EC 2.1.1.64). Catalysed by polyprenyldihydroxybenzoate methyltransferase / 3-demethylubiquinol 3-O-methyltransferase: coq3.
  2-Polyprenyl-3-methyl-6-methoxy-1,4-benzoquinone <=> 2-Polyprenyl-3-methyl-5-hydroxy-6-methoxy-1,4-benzoquinone. 2-Polyprenyl-3-methyl-6-methoxy-1,4-benzoquinone + NADH + Oxygen <=> 2-Polyprenyl-3-methyl-5-hydroxy-6-methoxy-1,4-benzoquinone + NAD+ + H2O (R13408, EC 1.14.13.253). Catalysed by 3-demethoxyubiquinone 3-hydroxylase (NADH): coq7.
  D-Fructose 6-phosphate <=> D-Fructose 1,6-bisphosphate. ATP + D-Fructose 6-phosphate <=> ADP + D-Fructose 1,6-bisphosphate (R00756, EC 2.7.1.11). Catalysed by 6-phosphofructokinase 1: pfkpa (125881627), pfkma (125891917), pfkmb (125893003), pfkla (125899496), 125901663.
  D-Fructose 1,6-bisphosphate <=> Glycerone phosphate + D-Glyceraldehyde 3-phosphate (R01068, EC 4.1.2.13). Catalysed by fructose-bisphosphate aldolase, class I: 125878849, aldoab (125880840), aldoca (125889450), aldob (125894545), aldocb (125898109).
  D-Glyceraldehyde 3-phosphate <=> Glycerone phosphate (R01015, EC 5.3.1.1). Catalysed by triosephosphate isomerase (TIM): tpi1b (125893163), tpi1a (125905189).
  D-Glyceraldehyde 3-phosphate <=> 3-Phospho-D-glyceroyl phosphate. D-Glyceraldehyde 3-phosphate + Orthophosphate + NAD+ <=> 3-Phospho-D-glyceroyl phosphate + NADH + H+ (R01061, EC 1.2.1.12). Catalysed by glyceraldehyde 3-phosphate dehydrogenase (phosphorylating): gapdh (125893150), 125904733; glyceraldehyde-3-phosphate dehydrogenase (phosphorylating), spermatogenic: gapdhs (125893067).
  D-Glyceraldehyde 3-phosphate + D-Fructose 6-phosphate <=> D-Erythrose 4-phosphate + D-Xylulose 5-phosphate. D-Fructose 6-phosphate + D-Glyceraldehyde 3-phosphate <=> D-Erythrose 4-phosphate + D-Xylulose 5-phosphate (R01067, EC 2.2.1.1). Catalysed by transketolase: 125890488, 125891594, tktb (125892385).
  D-Glyceraldehyde 3-phosphate + Sedoheptulose 7-phosphate <=> D-Xylulose 5-phosphate + D-Ribose 5-phosphate. Sedoheptulose 7-phosphate + D-Glyceraldehyde 3-phosphate <=> D-Ribose 5-phosphate + D-Xylulose 5-phosphate (R01641, EC 2.2.1.1). Catalysed by transketolase: 125890488, 125891594, tktb.
  D-Ribose 5-phosphate <=> 5-Phospho-alpha-D-ribose 1-diphosphate. ATP + D-Ribose 5-phosphate <=> AMP + 5-Phospho-alpha-D-ribose 1-diphosphate (R01049, EC 2.7.6.1). Catalysed by ribose-phosphate pyrophosphokinase: 125884740, prps1b (125893994).
  D-Ribose 5-phosphate <=> D-Ribulose 5-phosphate (R01056, EC 5.3.1.6). Catalysed by ribose 5-phosphate isomerase A: rpia (125900874).
  D-Glyceraldehyde 3-phosphate + Sedoheptulose 7-phosphate <=> D-Erythrose 4-phosphate + D-Fructose 6-phosphate. Sedoheptulose 7-phosphate + D-Glyceraldehyde 3-phosphate <=> D-Erythrose 4-phosphate + D-Fructose 6-phosphate (R08575, EC 2.2.1.2). Catalysed by transaldolase: taldo1 (125900938).
  D-Fructose 6-phosphate <=> D-Fructose 1,6-bisphosphate. D-Fructose 1,6-bisphosphate + H2O <=> D-Fructose 6-phosphate + Orthophosphate (R00762, EC 3.1.3.11). Catalysed by fructose-1,6-bisphosphatase I: 125890130, fbp2 (125890131), fbp1b (125905974).
  L-2-Aminoadipate <=> 2-Oxoadipate. L-2-Aminoadipate + 2-Oxoglutarate <=> 2-Oxoadipate + L-Glutamate (R01939, EC 2.6.1.39). Catalysed by kynurenine/2-aminoadipate aminotransferase: aadat (125884475).
  2-Oxoadipate <=> Glutaryl-CoA. 2-Oxoadipate + CoA + NAD+ <=> Glutaryl-CoA + CO2 + NADH + H+ (R01933, EC 1.2.1.-). Catalysed by dihydrolipoyl dehydrogenase: dldh; 2-oxoglutarate dehydrogenase E2 component (dihydrolipoamide succinyltransferase): 125897159, dlst; 2-oxoadipate dehydrogenase E1 component: dhtkd1 (125887743).
  Glutaryl-CoA <=> Crotonoyl-CoA. Glutaryl-CoA + Electron-transferring flavoprotein <=> Crotonoyl-CoA + Reduced electron-transferring flavoprotein + CO2 (R02488, EC 1.3.8.6). Catalysed by glutaryl-CoA dehydrogenase: 125886285.

The pathway described above: Biosynthesis of secondary metabolites - Epinephelus fuscoguttatus (brown-marbled grouper)
KEGG pathway efo01110
